A KEGG organism pathway
Organism: Bacillus thuringiensis YBT-1518 (Prokaryotes > Bacteria > Bacilli > Bacillus)
The steps and any description are KEGG's general ones. This genome's genes are matched to them by orthology.

[Reaction sequence 1]
Step 1: L-Serine => O-Acetyl-L-serine. L-Serine + Acetyl-CoA <=> O-Acetyl-L-serine + CoA (R00586, EC 2.3.1.30). Catalysed by serine O-acetyltransferase: YBT1518_00425.
Step 2: O-Acetyl-L-serine + Hydrogen sulfide => L-Cysteine. O-Acetyl-L-serine + Hydrogen sulfide <=> L-Cysteine + Acetate (R00897, EC 2.5.1.47). Catalysed by cysteine synthase: YBT1518_00315, YBT1518_10205, YBT1518_16175.

[Reaction sequence 2]
Step 1: Sulfate <=> Adenylyl sulfate. ATP + Sulfate <=> Diphosphate + Adenylyl sulfate (R00529, EC 2.7.7.4). Catalysed by sulfate adenylyltransferase: sat (YBT1518_08135).
Step 2: Adenylyl sulfate => 3'-Phosphoadenylyl sulfate. ATP + Adenylyl sulfate <=> ADP + 3'-Phosphoadenylyl sulfate (R00509, EC 2.7.1.25). Catalysed by adenylylsulfate kinase: YBT1518_08140.
Step 3: 3'-Phosphoadenylyl sulfate => Sulfite. Thioredoxin + 3'-Phosphoadenylyl sulfate <=> Thioredoxin disulfide + Sulfite + Adenosine 3',5'-bisphosphate (R02021, EC 1.8.4.8). Catalysed by phosphoadenosine phosphosulfate reductase: YBT1518_08130.
Step 4: Sulfite <=> Hydrogen sulfide. Hydrogen sulfide + 3 NADP+ + 3 H2O <=> Sulfite + 3 NADPH + 3 H+ (R00858, EC 1.8.1.2). Catalysed by sulfite reductase (NADPH) flavoprotein alpha-component: YBT1518_26315.

[Further reactions]
* Thiosulfate => Tetrathionate. 2 Thiosulfate + Decylubiquinone <=> Tetrathionate + Decylubiquinol (R07177, EC 1.8.5.2). Catalysed by thiosulfate dehydrogenase (quinone) large subunit: YBT1518_00795, YBT1518_24195.
* 3'-Phosphoadenylyl sulfate => Adenylyl sulfate. 3'-Phosphoadenylyl sulfate + H2O <=> Adenylyl sulfate + Orthophosphate (R00508, EC 3.1.3.7). Catalysed by bifunctional oligoribonuclease and PAP phosphatase NrnA: YBT1518_25460.
* O-Succinyl-L-homoserine + Hydrogen sulfide => Succinate + L-Homocysteine. O-Succinyl-L-homoserine + Hydrogen sulfide <=> L-Homocysteine + Succinate (R01288, EC 2.5.1.48). Catalysed by cystathionine gamma-synthase: YBT1518_23500.
* L-Homocysteine => Hydrogen sulfide. L-Homocysteine + H2O <=> Hydrogen sulfide + Ammonia + 2-Oxobutanoate (R01283, EC 4.4.1.2). Catalysed by cystathionine gamma-lyase / homocysteine desulfhydrase: YBT1518_24315.
* Hydrogen sulfide => Polysulfide. n Hydrogen sulfide + n Quinone <=> Polysulfide + n Hydroquinone (R10152, EC 1.8.5.4). Catalysed by sulfide:quinone oxidoreductase: YBT1518_19160, YBT1518_32225.
* Thiosulfate => Sulfite. Thiosulfate + Cyanide ion <=> Sulfite + Thiocyanate (R01931, EC 2.8.1.1). Catalysed by thiosulfate/3-mercaptopyruvate sulfurtransferase: YBT1518_08905.
* L-Homoserine => O-Succinyl-L-homoserine. Succinyl-CoA + L-Homoserine <=> CoA + O-Succinyl-L-homoserine (R01777, EC 2.3.1.46). Catalysed by homoserine O-acetyltransferase/O-succinyltransferase: YBT1518_26200; homoserine O-succinyltransferase/O-acetyltransferase: YBT1518_30385.
* Alkanesulfonate => Sulfite. Alkanesulfonate + Reduced FMN + Oxygen <=> Aldehyde + FMN + Sulfite + H2O (R07210, EC 1.14.14.5). Catalysed by alkanesulfonate monooxygenase: YBT1518_16085.
* Methanesulfonic acid => Sulfite. Methanesulfonic acid + Reduced FMN + Oxygen <=> FMN + Sulfite + H2O + Formaldehyde (R10206, EC 1.14.14.34, 1.14.14.5). Catalysed by alkanesulfonate monooxygenase: YBT1518_16085.

[Other genes on the map]
* YBT1518_06590: sulfate ABC transporter, periplasmic sulfate-binding protein [K23163]
* YBT1518_06595: Sulfate transport system permease cysT [K02046]
* YBT1518_06600: sulfate transport system permease CysW [K02047]
* YBT1518_06605: Sulfate and thiosulfate import ATP-binding protein CysA [K02045; EC 7.3.2.3]
* YBT1518_16095: sulfonate ABC transporter sulfonate-binding protein [K15553]
* YBT1518_16090: aliphatic sulfonates transport permease protein ssuC [K15554]
* YBT1518_16100: sulfonate ABC transporter ATP-binding protein [K15555; EC 7.6.2.14]

This pathway is Sulfur metabolism - Bacillus thuringiensis YBT-1518.
KEGG pathway bthu00920
Class: Metabolism > Energy metabolism

[Modules complete in this genome]
* Cysteine biosynthesis, serine => cysteine (M00021)
